One subsystem of Path2Models BMID000000140592, a genome-scale metabolic model of Roseburia hominis (strain DSM 16839 / NCIMB 14029 / A2-183): 39 reactions and 55 genes.
The model assigns no subsystems; reactions are grouped by the KEGG pathway of their KEGG reaction, so a group may be only a fragment of its pathway. Arrows are two-way because the pipeline did not curate directions.

1. GDP-L-fucose:NADP+ 4-oxidoreductase (3,5-epimerizing), EC 1.1.1.271
   H(+) + GDP-4-dehydro-6-deoxy-alpha-D-mannose(2-) + NADPH <-> GDP-beta-L-fucose(2-) + NADP(+)  (intracellular)
   Genes: RHOM_RS11695
   KEGG R05692

2. UDP-N-acetylmuramate:NADP+ oxidoreductase, EC 1.1.1.158
   H(+) + UDP-N-acetyl-3-O-(1-carboxylatovinyl)-alpha-D-glucosamine + NADPH <-> NADP(+) + UDP-N-acetyl-alpha-D-muramate  (intracellular)
   Genes: murB or MetaCyc_GHYQ_499_MONOMER
   KEGG R03192

3. UDP-N-acetylmuramate:NADP+ oxidoreductase, EC 1.1.1.158
   H(+) + NADH(2-) + UDP-N-acetyl-3-O-(1-carboxylatovinyl)-alpha-D-glucosamine <-> UDP-N-acetyl-alpha-D-muramate + NAD(+)  (intracellular)
   Genes: murB
   KEGG R03191

4. UDP-glucose:NAD+ 6-oxidoreductase, EC 1.1.1.22
   H2O + UDP-D-glucose(2-) + 2 NAD(+) <-> 3 H(+) + 2 NADH(2-) + UDP-alpha-D-glucuronate(3-)  (intracellular)
   Genes: RHOM_RS03105
   KEGG R00286

5. GDP-mannose 4,6-hydro-lyase (GDP-4-dehydro-6-deoxy-D-mannose-forming), EC 4.2.1.47
   H2O + GDP-4-dehydro-6-deoxy-alpha-D-mannose(2-) <-> GDP-alpha-D-mannose  (intracellular)
   Genes: gmd or MetaCyc_GHYQ_2431_MONOMER
   KEGG R00888

6. GTP:alpha-D-mannose-1-phosphate guanylyltransferase, EC 2.7.7.13
   H(+) + GTP + alpha-D-mannose 1-phosphate(2-) <-> diphosphate(3-) + GDP-alpha-D-mannose  (intracellular)
   Genes: RHOM_RS11690 or MetaCyc_GHYQ_2429_MONOMER
   KEGG R00885

7. GDP:D-mannose-1-phosphate guanylyltransferase, EC 2.7.7.22
   H(+) + GDP-alpha-D-mannose + phosphate <-> H(+) + GDP(2-) + alpha-D-mannose 1-phosphate(2-)  (intracellular)
   Genes: RHOM_RS11690
   KEGG R00883

8. D-mannose 6-phosphate 1,6-phosphomutase, EC 5.4.2.8
   alpha-D-mannose 1-phosphate(2-) <-> D-mannopyranose 6-phosphate(2-)  (intracellular)
   Genes: MetaCyc_GHYQ_466_MONOMER or MetaCyc_GHYQ_2326_MONOMER or MetaCyc_GHYQ_2338_MONOMER
   KEGG R01818

9. D-mannose-6-phosphate aldose-ketose-isomerase, EC 5.3.1.8
   beta-D-fructofuranose 6-phosphate(2-) <-> D-mannopyranose 6-phosphate(2-)  (intracellular)
   Genes: MetaCyc_GHYQ_2429_MONOMER
   KEGG R00772, R01819

10. CTP:alpha-D-glucose-1-phosphate cytidylyltransferase, EC 2.7.7.33
   H(+) + diphosphate(3-) + CDP-D-glucose(2-) <-> H(+) + CTP(3-) + alpha-D-glucose 1-phosphate(2-)  (intracellular)
   Genes: rfbF or MetaCyc_GHYQ_2476_MONOMER
   KEGG R00956

11. CTP:N-acetylneuraminate cytidylyltransferase, EC 2.7.7.43
   H(+) + diphosphate(3-) + CMP-N-acetyl-beta-neuraminate <-> N-acetylneuraminate + CTP(3-)  (intracellular)
   Genes: pseF
   KEGG R01117

12. phosphoenolpyruvate:N-acetyl-D-mannosamine C-(1-carboxyvinyl)transferase (phosphate-hydrolysing, 2-carboxy-2-oxoethyl-forming), EC 2.5.1.56, 4.1.3.19
   H2O + N-acetyl-alpha-D-mannosamine + phosphoenolpyruvate <-> N-acetylneuraminate + phosphate  (intracellular)
   Genes: pseI
   KEGG R01804

13. CTP:N-glycoloylneuraminate cytidylyltransferase, EC 2.7.7.43
   H(+) + diphosphate(3-) + CMP-N-glycoloyl-beta-neuraminate(2-) <-> N-glycoloylneuraminate + CTP(3-)  (intracellular)
   Genes: pseF
   KEGG R04215

14. alpha-D-Glucose 1-phosphate 1,6-phosphomutase, EC 5.4.2.10, 5.4.2.2, 5.4.2.5, 5.4.2.6, 5.4.2.8
   alpha-D-glucose 6-phosphate(2-) <-> alpha-D-glucose 1-phosphate(2-)  (intracellular)
   Genes: RHOM_RS02235 or RHOM_RS11180 or MetaCyc_GHYQ_466_MONOMER
   KEGG R00959

15. UDP-glucose:alpha-D-galactose-1-phosphate uridylyltransferase, EC 2.7.7.12
   alpha-D-galactose 1-phosphate(2-) + UDP-D-glucose(2-) <-> alpha-D-glucose 1-phosphate(2-) + UDP-alpha-D-galactose  (intracellular)
   Genes: galT or MetaCyc_GHYQ_2214_MONOMER
   KEGG R00955

16. ATP:alpha-D-glucose-1-phosphate adenylyltransferase, EC 2.7.7.27
   H(+) + ATP + alpha-D-glucose 1-phosphate(2-) <-> diphosphate(3-) + ADP-D-glucose  (intracellular)
   Genes: glgD or RHOM_RS12780 or MetaCyc_GHYQ_2662_MONOMER or MetaCyc_GHYQ_2663_MONOMER
   KEGG R00948

17. UTP:N-acetyl-alpha-D-glucosamine-1-phosphate uridylyltransferase, EC 2.7.7.23
   H(+) + diphosphate(3-) + UDP-N-acetyl-alpha-D-glucosamine(2-) <-> H(+) + UTP (3-) + N-acetyl-alpha-D-glucosamine 1-phosphate(2-)  (intracellular)
   Genes: RHOM_RS12765 or RHOM_RS14010 or MetaCyc_GHYQ_1742_MONOMER
   KEGG R00416

18. Acetyl-CoA:D-glucosamine-1-phosphate N-acetyltransferase, EC 2.3.1.157
   H(+) + CoA + N-acetyl-alpha-D-glucosamine 1-phosphate(2-) <-> acetyl-CoA(4-) + alpha-D-glucosamine 1-phosphate(1-)  (intracellular)
   Genes: RHOM_RS12765 or MetaCyc_GHYQ_2660_MONOMER
   KEGG R05332

19. acetyl-CoA:D-glucosamine-6-phosphate N-acetyltransferase, EC 2.3.1.4
   H(+) + CoA + N-acetyl-D-glucosamine 6-phosphate <-> acetyl-CoA(4-) + 2-ammonio-2-deoxy-D-glucopyranose 6-phosphate(1-)  (intracellular)
   Genes: nagA
   KEGG R02058

20. L-glutamine:D-fructose-6-phosphate isomerase (deaminating), EC 2.6.1.16
   L-glutamine zwitterion + beta-D-fructofuranose 6-phosphate(2-) <-> 2-ammonio-2-deoxy-D-glucopyranose 6-phosphate(1-) + L-glutamate  (intracellular)
   Genes: glmS or nagB or nagB or RHOM_RS16150 or MetaCyc_GHYQ_810_MONOMER
   KEGG R00768

21. D-glucosamine-6-phosphate aminohydrolase (ketol isomerizing), EC 3.5.99.6
   H2O + 2-ammonio-2-deoxy-D-glucopyranose 6-phosphate(1-) <-> NH4(+) + beta-D-fructofuranose 6-phosphate(2-)  (intracellular)
   Genes: nagB or nagB or RHOM_RS16150 or glmS or MetaCyc_GHYQ_1613_MONOMER or MetaCyc_GHYQ_2330_MONOMER
   KEGG R00765

22. alpha-D-Glucose 6-phosphate ketol-isomerase, EC 5.3.1.9
   beta-D-fructofuranose 6-phosphate(2-) <-> alpha-D-glucose 6-phosphate(2-)  (intracellular)
   Genes: RHOM_RS14545 or MetaCyc_GHYQ_3031_MONOMER
   KEGG R02740

23. ATP:alpha-D-glucose 6-phosphotransferase, EC 2.7.1.1, 2.7.1.2
   H(+) + alpha-D-glucose 6-phosphate(2-) + ADP <-> ATP + alpha-D-glucose  (intracellular)
   Genes: RHOM_RS13680
   KEGG R01786

24. Polyphosphate:D-glucose 6-phosphotransferase, EC 2.7.1.63
   an oligophosphate + alpha-D-glucose <-> an oligophosphate + alpha-D-glucose 6-phosphate(2-)  (intracellular)
   Genes: RHOM_RS13680
   KEGG R02189

25. ATP:D-fructose 6-phosphotransferase, EC 2.7.1.1, 2.7.1.4
   H(+) + ADP + beta-D-fructofuranose 6-phosphate(2-) <-> beta-D-fructofuranose + ATP  (intracellular)
   Genes: RHOM_RS04740
   KEGG R00760, R00867

26. N-Acetyl-D-glucosamine-6-phosphate amidohydrolase, EC 3.5.1.25
   H2O + N-acetyl-D-glucosamine 6-phosphate <-> acetate + 2-ammonio-2-deoxy-D-glucopyranose 6-phosphate(1-)  (intracellular)
   Genes: nagA or MetaCyc_GHYQ_2329_MONOMER
   KEGG R02059

27. D-Glucosamine 1-phosphate 1,6-phosphomutase, EC 5.4.2.10, 5.4.2.2
   alpha-D-glucosamine 1-phosphate(1-) <-> 2-ammonio-2-deoxy-D-glucopyranose 6-phosphate(1-)  (intracellular)
   Genes: glmM or MetaCyc_GHYQ_2508_MONOMER
   KEGG R02060

28. UTP:alpha-D-galactose-1-phosphate uridylyltransferase, EC 2.7.7.10
   H(+) + diphosphate(3-) + UDP-alpha-D-galactose <-> H(+) + UTP (3-) + alpha-D-galactose 1-phosphate(2-)  (intracellular)
   Genes: galT
   KEGG R00502

29. ATP:D-galactose 1-phosphotransferase, EC 2.7.1.6
   H(+) + alpha-D-galactose 1-phosphate(2-) + ADP <-> ATP + D-galactopyranose  (intracellular)
   Genes: RHOM_RS10640
   KEGG R01092

30. UDP-glucose 4-epimerase, EC 5.1.3.2
   UDP-D-glucose(2-) <-> UDP-alpha-D-galactose  (intracellular)
   Genes: galE or RHOM_RS11975 or MetaCyc_GHYQ_1733_MONOMER
   KEGG R00291

31. Phosphoenolpyruvate:UDP-N-acetyl-D-glucosamine 1-carboxyvinyl-transferase, EC 2.5.1.7
   UDP-N-acetyl-alpha-D-glucosamine(2-) + phosphoenolpyruvate <-> UDP-N-acetyl-3-O-(1-carboxylatovinyl)-alpha-D-glucosamine + phosphate  (intracellular)
   Genes: RHOM_RS02160 or MetaCyc_GHYQ_450_MONOMER
   KEGG R00660

32. chitobiose N-acetylglucosaminohydrolase, EC 3.2.1.52
   N,N'-diacetylchitobiose + H2O <-> 2 N-acetyl-D-glucosamine  (intracellular)
   Genes: RHOM_RS03715 or RHOM_RS11115
   KEGG R00022, R06141

33. Protein-N(pai)-phosphohistidine:sugar N(pai)-phosphotransferase, EC 2.7.1.69
   2 H(+) + N-acetyl-D-glucosamine 6-phosphate + Protein histidine <-> N-acetyl-D-glucosamine + Protein N(pi)-phospho-L-histidine  (intracellular)
   Genes: nagE
   KEGG R05199

34. CDPglucose 4,6-hydro-lyase, EC 4.2.1.45
   CDP-4-dehydro-6-deoxy-D-glucose(2-) + H2O <-> CDP-D-glucose(2-)  (intracellular)
   Genes: rfbG or MetaCyc_GHYQ_2475_MONOMER
   KEGG R02426

35. N-Acetyl-D-glucosamine 6-phosphate 2-epimerase, EC 5.1.3.9
   N-acetyl-D-glucosamine 6-phosphate <-> N-acetyl-D-mannosamine-6-phosphate  (intracellular)
   KEGG R02087

36. phosphoenolpyruvate:N-acetyl-D-mannosamine-6-phosphate C-(1-carboxyvinyl)transferase (phosphate-hydrolysing, 2-carboxy-2-oxoethyl-forming), EC 2.5.1.56, 2.5.1.57
   N-acetyl-D-mannosamine-6-phosphate + H2O + phosphoenolpyruvate <-> N-acetylneuraminate-9-phosphate + phosphate  (intracellular)
   Genes: pseI
   KEGG R04435

37. ATP:N-acyl-D-mannosamine 6-phosphotransferase, EC 2.7.1.59, 2.7.1.60
   H(+) + N-acetyl-D-mannosamine-6-phosphate + ADP <-> ATP + N-acetyl-alpha-D-mannosamine  (intracellular)
   KEGG R02705

38. D-xylose xylohydrolase, EC 3.2.1.37
   H2O + 1,4-beta-D-Xylan <-> D-xylose + 1,4-beta-D-Xylan  (intracellular)
   Genes: RHOM_RS05640
   KEGG R01433, R06203

39. alpha-L-arabinan arabinofuranohydrolase, EC 3.2.1.55
   H2O + Arabinan <-> L-arabinopyranose + Arabinan  (intracellular)
   Genes: RHOM_RS03175 or RHOM_RS05640 or arfA
   KEGG R01762

Genes: RHOM_RS14545, MetaCyc_GHYQ_3031_MONOMER, RHOM_RS02235, RHOM_RS11180, MetaCyc_GHYQ_466_MONOMER, RHOM_RS13680, RHOM_RS03105, RHOM_RS04740, RHOM_RS11695, gmd, MetaCyc_GHYQ_2431_MONOMER, RHOM_RS11690, MetaCyc_GHYQ_2429_MONOMER, galE, RHOM_RS11975, MetaCyc_GHYQ_1733_MONOMER, galT, MetaCyc_GHYQ_2214_MONOMER, RHOM_RS10640, glmS, nagB, RHOM_RS16150, MetaCyc_GHYQ_810_MONOMER, RHOM_RS05640, rfbF, MetaCyc_GHYQ_2476_MONOMER, glgD, RHOM_RS12780, MetaCyc_GHYQ_2662_MONOMER, MetaCyc_GHYQ_2663_MONOMER, RHOM_RS12765, RHOM_RS14010, MetaCyc_GHYQ_1742_MONOMER, pseF, MetaCyc_GHYQ_1613_MONOMER, MetaCyc_GHYQ_2330_MONOMER, nagA, MetaCyc_GHYQ_2329_MONOMER, glmM, MetaCyc_GHYQ_2508_MONOMER, MetaCyc_GHYQ_2660_MONOMER, RHOM_RS02160, MetaCyc_GHYQ_450_MONOMER, murB, MetaCyc_GHYQ_499_MONOMER, pseI, RHOM_RS03715, RHOM_RS11115, nagE, rfbG, MetaCyc_GHYQ_2475_MONOMER, RHOM_RS03175, arfA, MetaCyc_GHYQ_2326_MONOMER, MetaCyc_GHYQ_2338_MONOMER

Subsystem: Amino sugar and nucleotide sugar metabolism